Cardiolipin Biosynthesis CL(i-13:0/a-21:0/i-17:0/i-15:0) (SMP0056441, PW057359)

Organism: Homo sapiens
Category: Disease

Description:
Cardiolipin (CL) is an important component of the inner mitochondrial membrane where it constitutes about 20% of the total lipid composition. It is essential for the optimal function of numerous enzymes that are involved in mitochondrial energy metabolism. (Wikipedia) Cardiolipin biosynthesis occurs mainly in the mitochondria, but there also exists an alternative synthesis route for CDP-diacylglycerol that takes place in the endoplasmic reticulum. This second route may supplement this pathway. All membrane-localized enzymes are coloured dark green in the image. First, dihydroxyacetone phosphate (or glycerone phosphate) from glycolysis is used by the cytosolic enzyme glycerol-3-phosphate dehydrogenase [NAD(+)] to synthesize sn-glycerol 3-phosphate. Second, the mitochondrial outer membrane enzyme glycerol-3-phosphate acyltransferase esterifies an acyl-group to the sn-1 position of sn-glycerol 3-phosphate to form 1-acyl-sn-glycerol 3-phosphate (lysophosphatidic acid or LPA). Third, the enzyme 1-acyl-sn-glycerol-3-phosphate acyltransferase converts LPA into phosphatidic acid (PA or 1,2-diacyl-sn-glycerol 3-phosphate) by esterifying an acyl-group to the sn-2 position of the glycerol backbone. PA is then transferred to the inner mitochondrial membrane to continue cardiolipin synthesis. Fourth, magnesium-dependent phosphatidate cytidylyltransferase catalyzes the conversion of PA into CDP-diacylglycerol. Fifth, CDP-diacylglycerol--glycerol-3-phosphate 3-phosphatidyltransferase synthesizes phosphatidylglycerophosphate (PGP). Sixth, phosphatidylglycerophosphatase and protein-tyrosine phosphatase dephosphorylates PGP to form phosphatidylglycerol (PG). Last, cardiolipin synthase catalyzes the synthesis of cardiolipin by transferring a phosphatidyl group from a second CDP-diacylglycerol to PG. It requires a divalent metal cation cofactor. Newly synthesized cardiolipins undergo remodeling, a process carried out by the enzyme tafazzin. A mutated tafazzin gene disrupts this post-synthetic remodeling and causes Barth syndrome (BTHS), an X-linked human disease (PMID: 16973164). BTHS patients seem to lack acyl specificity and consequently, many potential cardiolipin species can exist (PMID: 16226238).

Reactions:
1. NADH + Dihydroxyacetone phosphate + Hydrogen Ion => NAD + Glycerol 3-phosphate; catalysed by Glycerol-3-phosphate dehydrogenase [NAD(+)], cytoplasmic (GPD1)
2. Isotridecanoyl-CoA + Glycerol 3-phosphate => Coenzyme A + LPA(i-13:0/0:0); catalysed by Glycerol-3-phosphate acyltransferase 1, mitochondrial (GPAM)
3. LPA(i-13:0/0:0) + Anteisoheneicosanoyl-CoA => Coenzyme A + PA(i-13:0/a-21:0); catalysed by 1-acyl-sn-glycerol-3-phosphate acyltransferase epsilon (AGPAT5)
4. Cytidine triphosphate + PA(i-13:0/a-21:0) => Pyrophosphate + CDP-DG(i-13:0/a-21:0); catalysed by Phosphatidate cytidylyltransferase 2 (CDS2); EC 2.7.7.41
5. CDP-DG(i-13:0/a-21:0) + Glycerol 3-phosphate => Cytidine monophosphate + PGP(i-13:0/a-21:0); catalysed by CDP-diacylglycerol--glycerol-3-phosphate 3-phosphatidyltransferase, mitochondrial (PGS1); EC 2.7.8.5
6. PGP(i-13:0/a-21:0) + Water => PG(i-13:0/a-21:0) + Phosphate; catalysed by Phosphatidylglycerophosphatase and protein-tyrosine phosphatase 1 (PTPMT1)
7. CDP-DG(i-17:0/i-15:0) + PG(i-13:0/a-21:0) => Cytidine monophosphate + CL(i-13:0/a-21:0/i-17:0/i-15:0); catalysed by Cardiolipin synthase (CRLS1)

Linked pathways:
Glycolysis via Dihydroxyacetone phosphate

Proteins:
Phosphatidate cytidylyltransferase 2 (CDS2, O95674); Cardiolipin synthase (CRLS1, Q9UJA2); CDP-diacylglycerol--glycerol-3-phosphate 3-phosphatidyltransferase, mitochondrial (PGS1, Q32NB8); Glycerol-3-phosphate acyltransferase 1, mitochondrial (GPAM, Q9HCL2); Glycerol-3-phosphate dehydrogenase [NAD(+)], cytoplasmic (GPD1, P21695); Phosphatidylglycerophosphatase and protein-tyrosine phosphatase 1 (PTPMT1, Q8WUK0); 1-acyl-sn-glycerol-3-phosphate acyltransferase epsilon (AGPAT5, Q9NUQ2)

Metabolites:
Anteisoheneicosanoyl-CoA; CDP-DG(i-13:0/a-21:0); CDP-DG(i-17:0/i-15:0); CL(i-13:0/a-21:0/i-17:0/i-15:0); Coenzyme A; Cytidine monophosphate; Cytidine triphosphate; Dihydroxyacetone phosphate; Glycerol 3-phosphate; Hydrogen Ion; Isotridecanoyl-CoA; LPA(i-13:0/0:0); NAD; NADH; PA(i-13:0/a-21:0); PG(i-13:0/a-21:0); PGP(i-13:0/a-21:0); Phosphate; Pyrophosphate; Water

References:
PMID 16678169, PMID 21173190, PMID 22409430, PMID 18238778, PMID 16460752, PMID 24549054, PMID 7772607, PMID 14702039, PMID 17974005